1261061.4 (emmamglass/bacterialvaginosis_interactions): Nitrogen metabolism
Organism: Gardnerella pickettii JCP7719
3 reactions and 5 genes.
The model file names no subsystems; reactions are grouped by the subsystem or pathway that their identifiers have in BiGG, VMH, KEGG or MetaCyc, so a group may be only a fragment of its pathway.
Gene identifiers with a prefix, such as gvg:HMPREF0421_20757, appear to be sequence matches in KEGG and can belong to other species.

1. ATP:carbamate phosphotransferase, EC 2.7.2.2
   Carbamate + ATP <=> ADP + Carbamoylphosphate  (cytosol)
   Genes: gvg:HMPREF0421_20757 or gvg:HMPREF0421_20758 or haxi:HAALTHF_04080n

2. ammonium-hydroxide:NADP+ oxidoreductase, EC 1.7.1.4
   Nitrite + 3 NADH + 4 H+ => NH4OH + H2O + 3 NAD  (cytosol)
   Genes: mah:MEALZ_2286

3. reduced ferredoxin:dinitrogen oxidoreductase (ATP-hydrolysing), EC 1.18.6.1
   N2 + 16 H2O + 16 ATP + 8 Reducedferredoxin <=> H2 + 16 ADP + 16 Phosphate + 2 NH3 + 6 H+ + 8 Oxidizedferredoxin  (cytosol)
   Genes: mmob:F6R98_04795